Xenobiotic tolerance in an organism or community that the file does not name
Subsystem of SRR9275468.asm1 (Gibbons-Lab/2021_microbiome_course_data), a genome-scale metabolic model of an organism or community that the file does not name. It holds 11 reactions and 3 genes.
The model file names no subsystems; reactions are grouped by the subsystem or pathway that their identifiers have in BiGG, VMH, KEGG or MetaCyc, so a group may be only a fragment of its pathway.

1. TNT nitroreductase 4 Hydroxylamino 2 6 dinitrotoluene
   H+ + 2 NADPH + 2 4 6 Trinitrotoluene → 4 Hydroxylamino 2 6 dinitrotoluene + H2O + 2 NADP+  (cytosol)
   Genes: k79_22_19

2. 2 4 6 dinitrotoluene meisenheimer dihydrideTNT derived hydroxylamines condensation
   4 Hydroxylamino 2 6 dinitrotoluene + 2 4 6 trinitrotoluene Meisenheimer dihydride complex → N N bis 3 5 dinitrotolyl amine + H2O + Nitrite  (cytosol)
   Genes: none (spontaneous)

3. N N bis 3 5 dinitrotolyl  amine extrusion pump
   N N bis 3 5 dinitrotolyl amine [cytosol] + H+ [periplasm] → N N bis 3 5 dinitrotolyl amine [extracellular space] + H+ [cytosol]
   Genes: k79_197_20 and k79_361_50

4. TNT nitroreductase 4 Hydroxylamino 2 6 dinitrotoluene
   H+ + 2 NADH + 2 4 6 Trinitrotoluene → 4 Hydroxylamino 2 6 dinitrotoluene + H2O + 2 NAD+  (cytosol)
   Genes: k79_22_19

5. TNT nitroreductase 2 Hydroxylamino 4 6 dinitrotoluene
   H+ + 2 NADPH + 2 4 6 Trinitrotoluene → 2 Hydroxylamino 4 6 dinitrotoluene + H2O + 2 NADP+  (cytosol)
   Genes: k79_22_19

6. 2 4 6 dinitrotoluene meisenheimer dihydrideTNT derived hydroxylamines condensation
   2 Hydroxylamino 4 6 dinitrotoluene + 2 4 6 trinitrotoluene Meisenheimer dihydride complex → N 2 methyl 3 5 dinitrophenyl 4 methyl 3 5 dinitroaniline + H2O + Nitrite  (cytosol)
   Genes: none (spontaneous)

7. N  2 methyl 3 5 dinitrophenyl  4 methyl 3 5 dinitroaniline extrusion pump
   N 2 methyl 3 5 dinitrophenyl 4 methyl 3 5 dinitroaniline [cytosol] + H+ [periplasm] → N 2 methyl 3 5 dinitrophenyl 4 methyl 3 5 dinitroaniline [extracellular space] + H+ [cytosol]
   Genes: k79_197_20 and k79_361_50

8. TNT nitroreductase 2 Hydroxylamino 4 6 dinitrotoluene
   H+ + 2 NADH + 2 4 6 Trinitrotoluene → 2 Hydroxylamino 4 6 dinitrotoluene + H2O + 2 NAD+  (cytosol)
   Genes: k79_22_19

9. TNT nitroreductase Meisenheimer monohydride complex forming
   H+ + NADPH + 2 2 4 6 Trinitrotoluene → NADP+ + 2 2 4 6 Trinitrotoluene Meisenheimer monohydride complex  (cytosol)

10. TNT nitroreductase Meisenheimer dihydride complex forming
   H+ + NADPH + 2 2 4 6 Trinitrotoluene Meisenheimer monohydride complex → NADP+ + 2 2 4 6 trinitrotoluene Meisenheimer dihydride complex  (cytosol)

11. 2 4 6 trinitrotoluene extrusion pump
   H+ [periplasm] + 2 4 6 Trinitrotoluene [cytosol] → H+ [cytosol] + 2 4 6 Trinitrotoluene [extracellular space]
   Genes: k79_197_20 and k79_361_50

Genes: k79_197_20, k79_361_50, k79_22_19